Nucleotides in an organism or community that the file does not name
Subsystem of SRR9220670.asm1 (Gibbons-Lab/2021_microbiome_course_data), a genome-scale metabolic model of an organism or community that the file does not name. It holds 5 reactions and 2 genes.
The model file names no subsystems; reactions are grouped by the subsystem or pathway that their identifiers have in BiGG, VMH, KEGG or MetaCyc, so a group may be only a fragment of its pathway.

- DAMP + DATP ⇌ 2 DADP in the cytosol. Adenylate kinase (d form), encoded by k141_55_36.
- H2O + 3'-Phosphoadenylyl sulfate → Adenosine 5'-phosphosulfate + Phosphate in the cytosol. 3'-Phospho-5'-adenylyl sulfate 3'-phosphohydrolase (EC 3.1.3.7), no gene assigned.
- CMP + CTP ⇌ 2 CDP in the cytosol. Adenylate kinase, encoded by k141_55_36.
- CTP + DCMP ⇌ CDP + DCDP in the cytosol. Adenylate kinase, encoded by k141_55_36.
- ATP + DIDP; 2'-deoxyinosine-5'-diphosphate(3-) ⇌ ADP + DITP(4-) in the cytosol. Nucleoside-diphosphate kinase (ATP dIDP) (EC 2.7.4.6), encoded by k141_55_36 or k141_56_48.

Genes: k141_55_36, k141_56_48